Cardiolipin Biosynthesis CL(i-12:0/a-25:0/a-21:0/i-19:0)[rac] (SMP0371737)

Organism: Homo sapiens
Category: Metabolite Pathway / Metabolic

Summary:
Cardiolipin (CL) is an important component of the inner mitochondrial membrane where it constitutes about 20% of the total lipid composition. It is essential for the optimal function of numerous enzymes that are involved in mitochondrial energy metabolism (Wikipedia). Cardiolipin biosynthesis occurs mainly in the mitochondria, but there also exists an alternative synthesis route for CDP-diacylglycerol that takes place in the endoplasmic reticulum. This second route may supplement this pathway. All membrane-localized enzymes are coloured dark green in the image. First, dihydroxyacetone phosphate (or glycerone phosphate) from glycolysis is used by the cytosolic enzyme glycerol-3-phosphate dehydrogenase [NAD(+)] to synthesize sn-glycerol 3-phosphate. Second, the mitochondrial outer membrane enzyme glycerol-3-phosphate acyltransferase esterifies an acyl-group to the sn-1 position of sn-glycerol 3-phosphate to form 1-acyl-sn-glycerol 3-phosphate (lysophosphatidic acid or LPA). Third, the enzyme 1-acyl-sn-glycerol-3-phosphate acyltransferase converts LPA into phosphatidic acid (PA or 1,2-diacyl-sn-glycerol 3-phosphate) by esterifying an acyl-group to the sn-2 position of the glycerol backbone. PA is then transferred to the inner mitochondrial membrane to continue cardiolipin synthesis. Fourth, magnesium-dependent phosphatidate cytidylyltransferase catalyzes the conversion of PA into CDP-diacylglycerol. Fifth, CDP-diacylglycerol--glycerol-3-phosphate 3-phosphatidyltransferase synthesizes phosphatidylglycerophosphate (PGP). Sixth, phosphatidylglycerophosphatase and protein-tyrosine phosphatase dephosphorylates PGP to form phosphatidylglycerol (PG). Last, cardiolipin synthase catalyzes the synthesis of cardiolipin by transferring a phosphatidyl group from a second CDP-diacylglycerol to PG. It requires a divalent metal cation cofactor.

Reactions among these elements:
1. Dihydroxyacetone phosphate + NADH => Glycerol 3-phosphate + NAD; catalyst: Glycerol-3-phosphate dehydrogenase [NAD(+)], cytoplasmic (GPD1)
2. Isododecanoyl-CoA + Glycerol 3-phosphate => Coenzyme A + LysoPA(i-12:0/0:0); catalyst: Glycerol-3-phosphate acyltransferase (GPAM)
3. LysoPA(i-12:0/0:0) + Anteisopentacosanoyl-CoA => PA(i-12:0/a-25:0) + Coenzyme A; catalyst: 1-Acyl-sn-glycerol-3-phosphate acyltransferase epsilon (AGPAT5)
4. Cytidine triphosphate + PA(i-12:0/a-25:0) => Pyrophosphate + CDP-DG(i-12:0/a-25:0); catalyst: Phosphatidate cytidylyltransferase 2 (CDS2)
5. CDP-DG(i-12:0/a-25:0) + Glycerol 3-phosphate => PGP(i-12:0/a-25:0) + Cytidine monophosphate; catalyst: CDP-diacylglycerol--glycerol-3-phosphate 3-phosphatidyltransferase, mitochondrial (PGS1)

Proteins:
Glycerol-3-phosphate dehydrogenase [NAD(+)], cytoplasmic (GPD1, P21695); 1-Acyl-sn-glycerol-3-phosphate acyltransferase epsilon (AGPAT5, Q9NUQ2); Phosphatidate cytidylyltransferase 2 (CDS2, O95674); CDP-diacylglycerol--glycerol-3-phosphate 3-phosphatidyltransferase, mitochondrial (PGS1, Q32NB8); Phosphatidylglycerophosphatase and protein-tyrosine phosphatase 1 (PTPMT1, Q8WUK0); Cardiolipin synthase (CRLS1, Q9UJA2); Glycerol-3-phosphate acyltransferase

Genes in the diagram:
GPAM

Metabolites:
Anteisopentacosanoyl-CoA; CDP-DG(a-21:0/i-19:0); CDP-DG(i-12:0/a-25:0); Coenzyme A; Cytidine monophosphate; Cytidine triphosphate; Dihydroxyacetone phosphate; Glycerol 3-phosphate; Hydrogen Ion; Isododecanoyl-CoA; LysoPA(i-12:0/0:0); NAD; NADH; PA(i-12:0/a-25:0); PG(16:0/16:0); PGP(i-12:0/a-25:0); Phosphate; Pyrophosphate; Water

References:
PMID 16678169, PMID 21173190, PMID 22409430, PMID 16460752, PMID 24549054, PMID 7772607, PMID 14702039, PMID 17974005